Glycerophospholipid metabolism in Streptococcus mutans OMZ175
Subsystem of AGORA2 Streptococcus mutans OMZ175, a genome-scale metabolic model of Streptococcus mutans OMZ175, version 2.01. It holds 132 reactions and 41 genes.

1. 14-methyl-hexa-decanoyl-ACP[acyl-carrier-protein] transferase (AIHPDCOATA), EC 2.3.1.180
   14-methyl-hexa-decanoyl-ACP + CoA <=> acyl carrier protein + fa12coa,Anteiso-C17:0 CoA Anteisoheptadecanoyl-CoA  (cytosol)
   Genes: SMU109_RS04545 or WP_002266096.1 or WP_002270183.1 or SMU109_RS04540 or SMU109_RS04565 or SMU109_RS06990

2. 2-methylbutanoyl-CoA[acyl-carrier-protein] transferase (2MBCOATA), EC 2.3.1.180
   2-methylbutanoyl-CoA(4-) + acyl carrier protein <=> 2-methylbutanoyl-ACP,2-methylbutyryl-ACP + CoA  (cytosol)
   Genes: WP_002266096.1 or WP_002270183.1 or SMU109_RS04545 or SMU109_RS04540 or SMU109_RS04565 or SMU109_RS06990

3. 12-methyl-tetra-decanoyl-ACP[acyl-carrier-protein] transferase (AIPDCOATA), EC 2.3.1.180
   12-methyl-tetra-decanoyl-ACP + CoA <=> acyl carrier protein + fa4coa,Anteiso-C15:0 CoA Anteisopentadecanoyl-CoA  (cytosol)
   Genes: SMU109_RS06990 or SMU109_RS04565 or SMU109_RS04540 or SMU109_RS04545 or WP_002270183.1 or WP_002266096.1

4. 2-methylpropionyl-CoA[acyl-carrier-protein] transferase (IBCOATA), EC 2.3.1.180
   acyl carrier protein + isobutyryl-CoA(4-) <=> 2-methylpropionyl-ACP,isobutyryl-ACP + CoA  (cytosol)
   Genes: WP_002270183.1 or WP_002266096.1 or SMU109_RS04545 or SMU109_RS06990 or SMU109_RS04540 or SMU109_RS04565

5. 14-methyl-pentadecanoyl-ACP[acyl-carrier-protein] transferase (IHDCOATA), EC 2.3.1.180
   14-methyl-pentadecanoyl-ACP + CoA <=> acyl carrier protein + fa6coa,Iso-C16:0 CoA Isohexadecanoyl-CoA  (cytosol)
   Genes: SMU109_RS04565 or SMU109_RS04540 or SMU109_RS06990 or WP_002266096.1 or WP_002270183.1 or SMU109_RS04545

6. 15-methyl-hexa-decanoyl-ACP[acyl-carrier-protein] transferase (IHPDCOATA), EC 2.3.1.180
   15-methyl-hexa-decanoyl-ACP + CoA <=> acyl carrier protein + fa11coa, Iso-C17:0 CoA Isoheptadecanoyl-CoA  (cytosol)
   Genes: SMU109_RS06990 or SMU109_RS04540 or SMU109_RS04565 or WP_002270183.1 or WP_002266096.1 or SMU109_RS04545

7. 13-methyl-tetra-decanoyl-ACP[acyl-carrier-protein] transferase (IPDCOATA), EC 2.3.1.180
   13-methyl-tetra-decanoyl-ACP + CoA <=> acyl carrier protein + fa3coa,Iso-C15:0 CoA Isopentadecanoyl-CoA  (cytosol)
   Genes: SMU109_RS04565 or SMU109_RS04540 or SMU109_RS06990 or WP_002266096.1 or WP_002270183.1 or SMU109_RS04545

8. 12-methyl-tridecanoyl-ACP[acyl-carrier-protein] transferase (ITDCOATA), EC 2.3.1.180
   12-methyl-tridecanoyl-ACP + CoA <=> acyl carrier protein + fa1coa,Iso-C14:0 CoA Isotetradecanoyl-CoA  (cytosol)
   Genes: SMU109_RS06990 or SMU109_RS04540 or SMU109_RS04565 or WP_002270183.1 or WP_002266096.1 or SMU109_RS04545

9. 3-methylbutanoyl-CoA[acyl-carrier-protein] transferase (IVCOATA), EC 2.3.1.180
   acyl carrier protein + Isovaleryl-CoA <=> 3-methylbutanoyl-ACP,isovaleryl-ACP + CoA  (cytosol)
   Genes: SMU109_RS06990 or SMU109_RS04565 or SMU109_RS04540 or WP_002270183.1 or WP_002266096.1 or SMU109_RS04545

10. Malonyl CoAacyl carrier protein S malonyltransferase (MACPMT)
   acyl carrier protein + Malonyl-CoA => CoA + Malonyl-[acyl-carrier protein]  (cytosol)
   Genes: SMU109_RS04545 or WP_002270183.1 or WP_002266096.1 or SMU109_RS04540 or SMU109_RS04565 or SMU109_RS06990

11. hexadecanoyl-ACP[acyl-carrier-protein] transferase (PMTCOATA), EC 2.3.1.180
   CoA + Palmitoyl-ACP (n-C16:0ACP) <=> acyl carrier protein + Palmitoyl-CoA (n-C16:0CoA)  (cytosol)
   Genes: WP_002266096.1 or WP_002270183.1 or SMU109_RS04545 or SMU109_RS06990 or SMU109_RS04565 or SMU109_RS04540

12. stearyl-ACP[acyl-carrier-protein] transferase (STCOATA), EC 2.3.1.180
   CoA + Octadecanoyl-ACP (n-C18:0ACP) <=> acyl carrier protein + Stearoyl-CoA (n-C18:0CoA)  (cytosol)
   Genes: WP_002266096.1 or WP_002270183.1 or SMU109_RS04545 or SMU109_RS06990 or SMU109_RS04565 or SMU109_RS04540

13. tetradecanoyl-ACP[acyl-carrier-protein] transferase (TDCOATA), EC 2.3.1.180
   CoA + Myristoyl-ACP (n-C14:0ACP) <=> acyl carrier protein + Tetradecanoyl-CoA (n-C14:0CoA)  (cytosol)
   Genes: SMU109_RS04545 or WP_002266096.1 or WP_002270183.1 or SMU109_RS04540 or SMU109_RS04565 or SMU109_RS06990

14. myristoyl-1-acylglycerol-3-phosphate O-acyltransferase (ACOAAGPAT140), EC 2.3.1.51
   1-tetradecanoyl-sn-glycerol 3-phosphate + Tetradecanoyl-CoA (n-C14:0CoA) => CoA + 1,2-ditetradecanoyl-sn-glycerol 3-phosphate  (cytosol)
   Genes: SMU109_RS03100 or WP_002261917.1

15. CDP-diacylglycerol synthetase (n-C14:0) (DASYN140), EC 2.7.7.41
   CTP + H+ + 1,2-ditetradecanoyl-sn-glycerol 3-phosphate => CDP-1,2-ditetradecanoylglycerol + Diphosphate  (cytosol)
   Genes: I6L88_RS00795 [WP_002263519.1] or SMU109_RS06465

16. Phosphatidylglycerol synthase (n-C14:0) (PGSA140), EC 2.7.8.5
   CDP-1,2-ditetradecanoylglycerol + Glycerol 3-phosphate => CMP + H+ + Phosphatidylglycerophosphate (ditetradecanoyl, n-C14:0)  (cytosol)
   Genes: SMU109_RS05195 or WP_002262451.1

17. phosphatidylglycerol phosphate phosphatase (n-C14:0) (PGPP140), EC 3.1.3.27
   H2O + Phosphatidylglycerophosphate (ditetradecanoyl, n-C14:0) => Phosphatidylglycerol (ditetradecanoyl, n-C14:0) + phosphate  (cytosol)
   Genes: SMU109_RS02800

18. myristoyl-cardiolipin synthase (CLPNS140), EC 2.7.8.-
   2 Phosphatidylglycerol (ditetradecanoyl, n-C14:0) <=> cardiolipin (tetratetradecanoyl, n-C14:0) + Glycerol  (cytosol)
   Genes: SMU109_RS05120

19. palmitoyl-cardiolipin synthase (CLPNS160), EC 2.7.8.-
   2 Phosphatidylglycerol (dihexadecanoyl, n-C16:0) <=> cardiolipin (tetrahexadecanoyl, n-C16:0) + Glycerol  (cytosol)
   Genes: SMU109_RS05120

20. stearoyl-cardiolipin synthase (CLPNS180), EC 2.7.8.-
   2 Phosphatidylglycerol (dioctadecanoyl, n-C18:0) <=> cardiolipin (tetraoctadecanoyl, n-C18:0) + Glycerol  (cytosol)
   Genes: SMU109_RS05120

21. anteisopentadecanoyl-cardiolipin synthase (CLPNSAI15), EC 2.7.8.-
   2 Phosphatidylglycerol (12-methyl-tetradecanoyl, anteiso-C15) <=> cardiolipin (12-methyl-tetradecanoyl, anteiso-C15) + Glycerol  (cytosol)
   Genes: SMU109_RS05120

22. anteisoheptadecanoyl-cardiolipin synthase (CLPNSAI17), EC 2.7.8.-
   2 Phosphatidylglycerol (14-methyl-hexadecanoyl, anteiso-C17) <=> cardiolipin (14-methyl-hexadecanoyl, anteiso-C17) + Glycerol  (cytosol)
   Genes: SMU109_RS05120

23. isotetradecanoyl-cardiolipin synthase (CLPNSI14), EC 2.7.8.-
   2 Phosphatidylglycerol (12-methyltridecanoyl, iso-C14) <=> cardiolipin (12-methyl-tridecanoyl, iso-C14) + Glycerol  (cytosol)
   Genes: SMU109_RS05120

24. isopentadecanoyl-cardiolipin synthase (CLPNSI15), EC 2.7.8.-
   2 Phosphatidylglycerol (13-methyltetradecanoyl, iso-C15) <=> cardiolipin (13-methyl-tetradecanoyl, iso-C15) + Glycerol  (cytosol)
   Genes: SMU109_RS05120

25. isohexadecanoyl-cardiolipin synthase (CLPNSI16), EC 2.7.8.-
   2 Phosphatidylglycerol (14-methylpentadecanoyl, iso-C16) <=> cardiolipin (14-methyl-pentadecanoyl, iso-C16) + Glycerol  (cytosol)
   Genes: SMU109_RS05120

26. isoheptadecanoyl-cardiolipin synthase (CLPNSI17), EC 2.7.8.-
   2 Phosphatidylglycerol (15-methyl-hexadecanoyl, iso-C17) <=> cardiolipin (15-methyl-hexadecanoyl, iso-C17) + Glycerol  (cytosol)
   Genes: SMU109_RS05120

27. Glycerol dehydrogenase (GLYCDx), EC 1.1.1.6
   Glycerol + NAD+ => glycerone + H+ + NADH  (cytosol)
   Genes: (WP_002270129.1 or SMU109_RS07650 or WP_002270827.1 or SMU109_RS01010) or (WP_002270129.1 or SMU109_RS07650 or SMU109_RS01010 or WP_002270827.1)

28. Glycerol Kinase (GLYK), EC 2.7.1.30
   ATP + Glycerol => ADP + Glycerol 3-phosphate + H+  (cytosol)
   Genes: SMU109_RS00360 or WP_002270890.1

29. glycerol-3-phosphate acyltransferase (C12:0) (G3PAT120), EC 2.3.1.15
   Dodecanoyl-ACP (n-C12:0ACP) + Glycerol 3-phosphate => 1-acyl-sn-glycerol 3-phosphate(2-) + acyl carrier protein  (cytosol)
   Genes: WP_002270711.1 or (SMU109_RS07840 and SMU109_RS02225)

30. 1-tetradecanoyl-sn-glycerol 3-phosphate O-acyltransferase (n-C12:0) (AGPAT120), EC 2.3.1.51
   1-acyl-sn-glycerol 3-phosphate(2-) + Dodecanoyl-ACP (n-C12:0ACP) => acyl carrier protein + 1,2-didodecanoyl-sn-glycerol 3-phosphate  (cytosol)
   Genes: SMU109_RS03100 or WP_002261917.1

31. CDP-diacylglycerol synthetase (n-C12:0) (DASYN120), EC 2.7.7.41
   CTP + H+ + 1,2-didodecanoyl-sn-glycerol 3-phosphate => CDP-1,2-didodecanoylglycerol + Diphosphate  (cytosol)
   Genes: SMU109_RS06465 or I6L88_RS00795 [WP_002263519.1]

32. Phosphatidylglycerol synthase (n-C12:0) (PGSA120), EC 2.7.8.5
   CDP-1,2-didodecanoylglycerol + Glycerol 3-phosphate => CMP + H+ + Phosphatidylglycerophosphate (didodecanoyl, n-C12:0)  (cytosol)
   Genes: WP_002262451.1 or SMU109_RS05195

33. phosphatidylglycerol phosphate phosphatase (n-C14:0) (PGPP120), EC 3.1.3.27
   H2O + Phosphatidylglycerophosphate (didodecanoyl, n-C12:0) => Phosphatidylglycerol (didodecanoyl, n-C12:0) + phosphate  (cytosol)
   Genes: SMU109_RS02800

34. glycerol-3-phosphate acyltransferase (C14:0) (G3PAT140), EC 2.3.1.15
   Glycerol 3-phosphate + Myristoyl-ACP (n-C14:0ACP) => 1-tetradecanoyl-sn-glycerol 3-phosphate + acyl carrier protein  (cytosol)
   Genes: WP_002270711.1 or (SMU109_RS07840 and SMU109_RS02225)

35. 1-tetradecanoyl-sn-glycerol 3-phosphate O-acyltransferase (n-C14:0) (AGPAT140), EC 2.3.1.51
   1-tetradecanoyl-sn-glycerol 3-phosphate + Myristoyl-ACP (n-C14:0ACP) => acyl carrier protein + 1,2-ditetradecanoyl-sn-glycerol 3-phosphate  (cytosol)
   Genes: WP_002261917.1 or SMU109_RS03100

36. glycerol-3-phosphate acyltransferase (C14:1) (G3PAT141), EC 2.3.1.15
   Glycerol 3-phosphate + cis-tetradec-7-enoyl-[acyl-carrier protein] (n-C14:1) => 1-tetradec-7-enoyl-sn-glycerol 3-phosphate + acyl carrier protein  (cytosol)
   Genes: WP_002270711.1 or (SMU109_RS02225 and SMU109_RS07840)

37. 1-tetradec-7-enoyl-sn-glycerol 3-phosphate O-acyltransferase (n-C14:1) (AGPAT141), EC 2.3.1.51
   1-tetradec-7-enoyl-sn-glycerol 3-phosphate + cis-tetradec-7-enoyl-[acyl-carrier protein] (n-C14:1) => acyl carrier protein + 1,2-ditetradec-7-enoyl-sn-glycerol 3-phosphate  (cytosol)
   Genes: WP_002261917.1 or SMU109_RS03100

38. CDP-diacylglycerol synthetase (n-C14:1) (DASYN141), EC 2.7.7.41
   CTP + H+ + 1,2-ditetradec-7-enoyl-sn-glycerol 3-phosphate => CDP-1,2-ditetradec-7-enoylglycerol + Diphosphate  (cytosol)
   Genes: I6L88_RS00795 [WP_002263519.1] or SMU109_RS06465

39. Phosphatidylglycerol synthase (n-C14:1) (PGSA141), EC 2.7.8.5
   CDP-1,2-ditetradec-7-enoylglycerol + Glycerol 3-phosphate => CMP + H+ + Phosphatidylglycerophosphate (ditetradec-7-enoyl, n-C14:1)  (cytosol)
   Genes: SMU109_RS05195 or WP_002262451.1

40. phosphatidylglycerol phosphate phosphatase (n-C14:1) (PGPP141), EC 3.1.3.27
   H2O + Phosphatidylglycerophosphate (ditetradec-7-enoyl, n-C14:1) => Phosphatidylglycerol (ditetradec-7-enoyl, n-C14:1) + phosphate  (cytosol)
   Genes: SMU109_RS02800

41. glycerol-3-phosphate acyltransferase (C16:0) (G3PAT160), EC 2.3.1.15
   Glycerol 3-phosphate + Palmitoyl-ACP (n-C16:0ACP) => 1-hexadecanoyl-sn-glycerol 3-phosphate + acyl carrier protein  (cytosol)
   Genes: WP_002270711.1 or (SMU109_RS02225 and SMU109_RS07840)

42. palmitoyl-1-acylglycerol-3-phosphate O-acyltransferase (ACOAAGPAT160), EC 2.3.1.51
   1-hexadecanoyl-sn-glycerol 3-phosphate + Palmitoyl-CoA (n-C16:0CoA) => CoA + 1,2-dihexadecanoyl-sn-glycerol 3-phosphate  (cytosol)
   Genes: SMU109_RS03100 or WP_002261917.1

43. CDP-diacylglycerol synthetase (n-C16:0) (DASYN160), EC 2.7.7.41
   CTP + H+ + 1,2-dihexadecanoyl-sn-glycerol 3-phosphate => CDP-1,2-dihexadecanoylglycerol + Diphosphate  (cytosol)
   Genes: SMU109_RS06465 or I6L88_RS00795 [WP_002263519.1]

44. Phosphatidylglycerol synthase (n-C16:0) (PGSA160), EC 2.7.8.5
   CDP-1,2-dihexadecanoylglycerol + Glycerol 3-phosphate => CMP + H+ + Phosphatidylglycerophosphate (dihexadecanoyl, n-C16:0)  (cytosol)
   Genes: SMU109_RS05195 or WP_002262451.1

45. phosphatidylglycerol phosphate phosphatase (n-C16:0) (PGPP160), EC 3.1.3.27
   H2O + Phosphatidylglycerophosphate (dihexadecanoyl, n-C16:0) => Phosphatidylglycerol (dihexadecanoyl, n-C16:0) + phosphate  (cytosol)
   Genes: SMU109_RS02800

46. 1-hexadecanoyl-sn-glycerol 3-phosphate O-acyltransferase (n-C16:0) (AGPAT160), EC 2.3.1.51
   1-hexadecanoyl-sn-glycerol 3-phosphate + Palmitoyl-ACP (n-C16:0ACP) => acyl carrier protein + 1,2-dihexadecanoyl-sn-glycerol 3-phosphate  (cytosol)
   Genes: WP_002261917.1 or SMU109_RS03100

47. glycerol-3-phosphate acyltransferase (C16:1) (G3PAT161), EC 2.3.1.15
   Glycerol 3-phosphate + cis-hexadec-9-enoyl-[acyl-carrier protein] (n-C16:1) => 1-hexadec-9-enoyl-sn-glycerol 3-phosphate + acyl carrier protein  (cytosol)
   Genes: WP_002270711.1 or (SMU109_RS02225 and SMU109_RS07840)

48. 1-hexadec-7-enoyl-sn-glycerol 3-phosphate O-acyltransferase (n-C16:1) (AGPAT161), EC 2.3.1.51
   1-hexadec-9-enoyl-sn-glycerol 3-phosphate + cis-hexadec-9-enoyl-[acyl-carrier protein] (n-C16:1) => acyl carrier protein + 1,2-dihexadec-9-enoyl-sn-glycerol 3-phosphate  (cytosol)
   Genes: SMU109_RS03100 or WP_002261917.1

49. CDP-diacylglycerol synthetase (n-C16:1) (DASYN161), EC 2.7.7.41
   CTP + H+ + 1,2-dihexadec-9-enoyl-sn-glycerol 3-phosphate => CDP-1,2-dihexadec-9-enoylglycerol + Diphosphate  (cytosol)
   Genes: I6L88_RS00795 [WP_002263519.1] or SMU109_RS06465

50. Phosphatidylglycerol synthase (n-C16:1) (PGSA161), EC 2.7.8.5
   CDP-1,2-dihexadec-9-enoylglycerol + Glycerol 3-phosphate => CMP + H+ + Phosphatidylglycerophosphate (dihexadec-9-enoyl, n-C16:1)  (cytosol)
   Genes: WP_002262451.1 or SMU109_RS05195

51. phosphatidylglycerol phosphate phosphatase (n-C16:1) (PGPP161), EC 3.1.3.27
   H2O + Phosphatidylglycerophosphate (dihexadec-9-enoyl, n-C16:1) => Phosphatidylglycerol (dihexadec-9-enoyl, n-C16:1) + phosphate  (cytosol)
   Genes: SMU109_RS02800

52. glycerol-3-phosphate acyltransferase (C18:0) (G3PAT180), EC 2.3.1.15
   Glycerol 3-phosphate + Octadecanoyl-ACP (n-C18:0ACP) => 1-octadecanoyl-sn-glycerol 3-phosphate + acyl carrier protein  (cytosol)
   Genes: WP_002270711.1 or (SMU109_RS07840 and SMU109_RS02225)

53. stearoyl-1-acylglycerol-3-phosphate O-acyltransferase (ACOAAGPAT180), EC 2.3.1.51
   1-octadecanoyl-sn-glycerol 3-phosphate + Stearoyl-CoA (n-C18:0CoA) => CoA + 1,2-dioctadecanoyl-sn-glycerol 3-phosphate  (cytosol)
   Genes: WP_002261917.1 or SMU109_RS03100

54. CDP-diacylglycerol synthetase (n-C18:0) (DASYN180), EC 2.7.7.41
   CTP + H+ + 1,2-dioctadecanoyl-sn-glycerol 3-phosphate => CDP-1,2-dioctadecanoylglycerol + Diphosphate  (cytosol)
   Genes: I6L88_RS00795 [WP_002263519.1] or SMU109_RS06465

55. Phosphatidylglycerol synthase (n-C18:0) (PGSA180), EC 2.7.8.5
   CDP-1,2-dioctadecanoylglycerol + Glycerol 3-phosphate => CMP + H+ + Phosphatidylglycerophosphate (dioctadecanoyl, n-C18:0)  (cytosol)
   Genes: WP_002262451.1 or SMU109_RS05195

56. phosphatidylglycerol phosphate phosphatase (n-C18:0) (PGPP180), EC 3.1.3.27
   H2O + Phosphatidylglycerophosphate (dioctadecanoyl, n-C18:0) => Phosphatidylglycerol (dioctadecanoyl, n-C18:0) + phosphate  (cytosol)
   Genes: SMU109_RS02800

57. Phosphatidylserine syntase (n-C18:0) (PSSA180), EC 2.7.8.8
   CDP-1,2-dioctadecanoylglycerol + L-serine => CMP + H+ + phosphatidylserine (dioctadecanoyl, n-C18:0)  (cytosol)

58. Phosphatidylserine decarboxylase (n-C18:0) (PSD180), EC 4.1.1.65
   H+ + phosphatidylserine (dioctadecanoyl, n-C18:0) => CO2 + phosphatidylethanolamine (dioctadecanoyl, n-C18:0)  (cytosol)

59. Phosphatidate phosphatase (n-C18:0) (PAPA180), EC 3.1.3.4
   H2O + 1,2-dioctadecanoyl-sn-glycerol 3-phosphate => 1,2-Diacyl-sn-glycerol (dioctadecanoyl, n-C18:0) + phosphate  (cytosol)

60. diacylglycerol kinase (n-C18:0) (DAGK180), EC 2.7.1.107
   1,2-Diacyl-sn-glycerol (dioctadecanoyl, n-C18:0) + ATP => ADP + H+ + 1,2-dioctadecanoyl-sn-glycerol 3-phosphate  (cytosol)
   Genes: SMU109_RS04310 or WP_002270586.1

61. 1-octadecanoyl-sn-glycerol 3-phosphate O-acyltransferase (n-C18:0) (AGPAT180), EC 2.3.1.51
   1-octadecanoyl-sn-glycerol 3-phosphate + Octadecanoyl-ACP (n-C18:0ACP) => acyl carrier protein + 1,2-dioctadecanoyl-sn-glycerol 3-phosphate  (cytosol)
   Genes: SMU109_RS03100 or WP_002261917.1

62. glycerol-3-phosphate acyltransferase (C18:1) (G3PAT181), EC 2.3.1.15
   Glycerol 3-phosphate + cis-octadec-11-enoyl-[acyl-carrier protein] (n-C18:1) => 1-octadec-11-enoyl-sn-glycerol 3-phosphate + acyl carrier protein  (cytosol)
   Genes: WP_002270711.1 or (SMU109_RS02225 and SMU109_RS07840)

63. 1-octadec-7-enoyl-sn-glycerol 3-phosphate O-acyltransferase (n-C18:1) (AGPAT181), EC 2.3.1.51
   1-octadec-11-enoyl-sn-glycerol 3-phosphate + cis-octadec-11-enoyl-[acyl-carrier protein] (n-C18:1) => acyl carrier protein + 1,2-dioctadec-11-enoyl-sn-glycerol 3-phosphate  (cytosol)
   Genes: SMU109_RS03100 or WP_002261917.1

64. CDP-diacylglycerol synthetase (n-C18:1) (DASYN181), EC 2.7.7.41
   CTP + H+ + 1,2-dioctadec-11-enoyl-sn-glycerol 3-phosphate => CDP-1,2-dioctadec-11-enoylglycerol + Diphosphate  (cytosol)
   Genes: SMU109_RS06465 or I6L88_RS00795 [WP_002263519.1]

65. Phosphatidylglycerol synthase (n-C18:1) (PGSA181), EC 2.7.8.5
   CDP-1,2-dioctadec-11-enoylglycerol + Glycerol 3-phosphate => CMP + H+ + Phosphatidylglycerophosphate (dioctadec-11-enoyl, n-C18:1)  (cytosol)
   Genes: SMU109_RS05195 or WP_002262451.1

66. phosphatidylglycerol phosphate phosphatase (n-C18:1) (PGPP181), EC 3.1.3.27
   H2O + Phosphatidylglycerophosphate (dioctadec-11-enoyl, n-C18:1) => Phosphatidylglycerol (dioctadec-11-enoyl, n-C18:1) + phosphate  (cytosol)
   Genes: SMU109_RS02800

67. anteisopentadecanoyl-glycerol-3-phosphate O-acyltransferase (G3PATAI15), EC 2.3.1.15
   fa4coa,Anteiso-C15:0 CoA Anteisopentadecanoyl-CoA + Glycerol 3-phosphate + H+ => 1-anteisopentadecanoyl-sn-glycerol 3-phosphate (12-methyl-tetradecanoyl, anteiso-C15) + CoA  (cytosol)
   Genes: WP_002270711.1 or (SMU109_RS02225 and SMU109_RS07840)

68. anteisopentadecanoyl-1-acylglycerol-3-phosphate O-acyltransferase (ACOAAGPATAI15), EC 2.3.1.51
   1-anteisopentadecanoyl-sn-glycerol 3-phosphate (12-methyl-tetradecanoyl, anteiso-C15) + fa4coa,Anteiso-C15:0 CoA Anteisopentadecanoyl-CoA => CoA + H+ + 1,2-dianteisopentadecanoyl-sn-glycerol 3-phosphate (12-methyl-tetradecanoyl, anteiso-C15)  (cytosol)
   Genes: SMU109_RS03100 or WP_002261917.1

69. anteisopentadecanoyl-phosphatidate cytidylyltransferase (DASYNAI15), EC 2.7.7.41
   CTP + H+ + 1,2-dianteisopentadecanoyl-sn-glycerol 3-phosphate (12-methyl-tetradecanoyl, anteiso-C15) => CDP-1,2-dianteisopentadecanoylglycerol (12-methyl-tetradecanoyl, anteiso-C15) + Diphosphate  (cytosol)
   Genes: SMU109_RS06465 or I6L88_RS00795 [WP_002263519.1]

70. anteisopentadecanoyl-CDPdiacylglycerolsn-glycerol-3-phosphate 3-phosphatidyltransferase (PGSAAI15), EC 2.7.8.5
   CDP-1,2-dianteisopentadecanoylglycerol (12-methyl-tetradecanoyl, anteiso-C15) + Glycerol 3-phosphate => CMP + H+ + Phosphatidylglycerophosphate (12-methyl-tetradecanoyl, anteiso-C15)  (cytosol)
   Genes: SMU109_RS05195 or WP_002262451.1

71. anteisopentadecanoyl-Phosphatidylglycerophosphate phosphohydrolase (PGPPAI15), EC 3.1.3.27
   H2O + Phosphatidylglycerophosphate (12-methyl-tetradecanoyl, anteiso-C15) => Phosphatidylglycerol (12-methyl-tetradecanoyl, anteiso-C15) + phosphate  (cytosol)
   Genes: SMU109_RS02800

72. anteisoheptadecanoyl-glycerol-3-phosphate O-acyltransferase (G3PATAI17), EC 2.3.1.15
   fa12coa,Anteiso-C17:0 CoA Anteisoheptadecanoyl-CoA + Glycerol 3-phosphate => 1-anteisoheptadecanoyl-sn-glycerol 3-phosphate (14-methyl-hexadecanoyl, anteiso-C17) + CoA  (cytosol)
   Genes: WP_002270711.1 or (SMU109_RS02225 and SMU109_RS07840)

73. anteisoheptadecanoyl-1-acylglycerol-3-phosphate O-acyltransferase (ACOAAGPATAI17), EC 2.3.1.51
   1-anteisoheptadecanoyl-sn-glycerol 3-phosphate (14-methyl-hexadecanoyl, anteiso-C17) + fa12coa,Anteiso-C17:0 CoA Anteisoheptadecanoyl-CoA => CoA + 1,2-dianteisoheptadecanoyl-sn-glycerol 3-phosphate (14-methyl-hexadecanoyl, anteiso-C17)  (cytosol)
   Genes: WP_002261917.1 or SMU109_RS03100

74. anteisoheptadecanoyl-phosphatidate cytidylyltransferase (DASYNAI17), EC 2.7.7.41
   CTP + H+ + 1,2-dianteisoheptadecanoyl-sn-glycerol 3-phosphate (14-methyl-hexadecanoyl, anteiso-C17) => CDP-1,2-dianteisoheptadecanoylglycerol (14-methyl-hexadecanoyl, anteiso-C17) + Diphosphate  (cytosol)
   Genes: I6L88_RS00795 [WP_002263519.1] or SMU109_RS06465

75. anteisoheptadecanoyl-CDPdiacylglycerolsn-glycerol-3-phosphate 3-phosphatidyltransferase (PGSAAI17), EC 2.7.8.5
   CDP-1,2-dianteisoheptadecanoylglycerol (14-methyl-hexadecanoyl, anteiso-C17) + Glycerol 3-phosphate => CMP + H+ + Phosphatidylglycerophosphate (14-methyl-hexadecanoyl, anteiso-C17)  (cytosol)
   Genes: WP_002262451.1 or SMU109_RS05195

76. anteisoheptadecanoyl-Phosphatidylglycerophosphate phosphohydrolase (PGPPAI17), EC 3.1.3.27
   H2O + Phosphatidylglycerophosphate (14-methyl-hexadecanoyl, anteiso-C17) => Phosphatidylglycerol (14-methyl-hexadecanoyl, anteiso-C17) + phosphate  (cytosol)
   Genes: SMU109_RS02800

77. anteisoheptadecanoyl-CDPdiacylglycerol-serine O-phosphatidyltransferase (PSSAAI17), EC 2.7.8.8
   CDP-1,2-dianteisoheptadecanoylglycerol (14-methyl-hexadecanoyl, anteiso-C17) + L-serine => CMP + H+ + Phosphatidylserine (14-methyl-hexadecanoyl, anteiso-C17)  (cytosol)

78. anteisoheptadecanoyl-phosphatidylserine decarboxylase (PSDAI17), EC 4.1.1.65
   H+ + Phosphatidylserine (14-methyl-hexadecanoyl, anteiso-C17) => CO2 + Phosphatidylethanolamine (14-methyl-hexadecanoyl, anteiso-C17)  (cytosol)

79. anteisoheptadecanoyl-phosphatidic acid phosphatase (PAAI17P), EC 3.1.3.4
   H2O + 1,2-dianteisoheptadecanoyl-sn-glycerol 3-phosphate (14-methyl-hexadecanoyl, anteiso-C17) => 1,2-Dianteisoheptadecanoyl-sn-glycerol + phosphate  (cytosol)

80. anteisoheptadecanoyl-UDP-glucosyltransferase (monoglucosyl) (AIHDUDPMG)
   1,2-Dianteisoheptadecanoyl-sn-glycerol + UDPglucose <=> H+ + Monoglucosyl-1,2 dianteisoheptadecanoylglycerol + UDP  (cytosol)

81. anteisoheptadecanoyl-UDP-glucosyltransferase (diglucosyl) (AIHDUPDG)
   Monoglucosyl-1,2 dianteisoheptadecanoylglycerol + UDPglucose <=> Diglucosyl-1,2 dianteisoheptadecanoylglycerol + H+ + UDP  (cytosol)

82. anteisoheptadecanoyl-Diacylglycerol kinase (IAHDGK), EC 2.7.1.107
   1,2-Dianteisoheptadecanoyl-sn-glycerol + ATP => ADP + H+ + 1,2-dianteisoheptadecanoyl-sn-glycerol 3-phosphate (14-methyl-hexadecanoyl, anteiso-C17)  (cytosol)
   Genes: SMU109_RS04310 or WP_002270586.1

83. isotetradecanoyl-glycerol-3-phosphate O-acyltransferase (G3PATI14), EC 2.3.1.15
   Glycerol 3-phosphate + H+ + fa1coa,Iso-C14:0 CoA Isotetradecanoyl-CoA => 1-isotetradecanoyl-sn-glycerol 3-phosphate (12-methyl-tridecanoyl, iso-C14) + CoA  (cytosol)
   Genes: WP_002270711.1 or (SMU109_RS07840 and SMU109_RS02225)

84. isotetradecanoyl-1-acylglycerol-3-phosphate O-acyltransferase (ACOAAGPATI14), EC 2.3.1.51
   1-isotetradecanoyl-sn-glycerol 3-phosphate (12-methyl-tridecanoyl, iso-C14) + fa1coa,Iso-C14:0 CoA Isotetradecanoyl-CoA => CoA + H+ + 1,2-diisotetradecanoyl-sn-glycerol 3-phosphate (12-methyl-tridecanoyl, iso-C14)  (cytosol)
   Genes: SMU109_RS03100 or WP_002261917.1

85. isotetradecanoyl-phosphatidate cytidylyltransferase (DASYNI14), EC 2.7.7.41
   CTP + H+ + 1,2-diisotetradecanoyl-sn-glycerol 3-phosphate (12-methyl-tridecanoyl, iso-C14) => CDP-1,2-diisotetradecanoylglycerol (12-methyl-tridecanoyl, iso-C14) + Diphosphate  (cytosol)
   Genes: I6L88_RS00795 [WP_002263519.1] or SMU109_RS06465

86. isotetradecanoyl-CDPdiacylglycerolsn-glycerol-3-phosphate 3-phosphatidyltransferase (PGSAI14), EC 2.7.8.5
   CDP-1,2-diisotetradecanoylglycerol (12-methyl-tridecanoyl, iso-C14) + Glycerol 3-phosphate => CMP + H+ + Phosphatidylglycerophosphate (12-methyltridecanoyl, iso-C14)  (cytosol)
   Genes: SMU109_RS05195 or WP_002262451.1

87. isotetradecanoyl-Phosphatidylglycerophosphate phosphohydrolase (PGPPI14), EC 3.1.3.27
   H2O + Phosphatidylglycerophosphate (12-methyltridecanoyl, iso-C14) => Phosphatidylglycerol (12-methyltridecanoyl, iso-C14) + phosphate  (cytosol)
   Genes: SMU109_RS02800

88. isopentadecanoyl-glycerol-3-phosphate O-acyltransferase (G3PATI15), EC 2.3.1.15
   Glycerol 3-phosphate + H+ + fa3coa,Iso-C15:0 CoA Isopentadecanoyl-CoA => 1-isopentadecanoyl-sn-glycerol 3-phosphate (13-methyl-tetradecanoyl, iso-C15) + CoA  (cytosol)
   Genes: WP_002270711.1 or (SMU109_RS02225 and SMU109_RS07840)

89. isopentadecanoyl-1-acylglycerol-3-phosphate O-acyltransferase (ACOAAGPATI15), EC 2.3.1.51
   1-isopentadecanoyl-sn-glycerol 3-phosphate (13-methyl-tetradecanoyl, iso-C15) + fa3coa,Iso-C15:0 CoA Isopentadecanoyl-CoA => CoA + H+ + 1,2-diisopentadecanoyl-sn-glycerol 3-phosphate (13-methyl-tetradecanoyl, iso-C15)  (cytosol)
   Genes: SMU109_RS03100 or WP_002261917.1

90. isopentadecanoyl-phosphatidate cytidylyltransferase (DASYNI15), EC 2.7.7.41
   CTP + H+ + 1,2-diisopentadecanoyl-sn-glycerol 3-phosphate (13-methyl-tetradecanoyl, iso-C15) => CDP-1,2-diisopentadecanoylglycerol (13-methyl-tetradecanoyl, iso-C15) + Diphosphate  (cytosol)
   Genes: SMU109_RS06465 or I6L88_RS00795 [WP_002263519.1]

91. isopentadecanoyl-CDPdiacylglycerolsn-glycerol-3-phosphate 3-phosphatidyltransferase (PGSAI15), EC 2.7.8.5
   CDP-1,2-diisopentadecanoylglycerol (13-methyl-tetradecanoyl, iso-C15) + Glycerol 3-phosphate => CMP + H+ + Phosphatidylglycerophosphate (13-methyltetradecanoyl, iso-C15)  (cytosol)
   Genes: WP_002262451.1 or SMU109_RS05195

92. isopentadecanoyl-Phosphatidylglycerophosphate phosphohydrolase (PGPPI15), EC 3.1.3.27
   H2O + Phosphatidylglycerophosphate (13-methyltetradecanoyl, iso-C15) => Phosphatidylglycerol (13-methyltetradecanoyl, iso-C15) + phosphate  (cytosol)
   Genes: SMU109_RS02800

93. isohexadecanoyl-glycerol-3-phosphate O-acyltransferase (G3PATI16), EC 2.3.1.15
   Glycerol 3-phosphate + H+ + fa6coa,Iso-C16:0 CoA Isohexadecanoyl-CoA => 1-isohexadecanoyl-sn-glycerol 3-phosphate (14-methyl-pentadecanoyl, iso-C16) + CoA  (cytosol)
   Genes: WP_002270711.1 or (SMU109_RS02225 and SMU109_RS07840)

94. isohexadecanoyl-1-acylglycerol-3-phosphate O-acyltransferase (ACOAAGPATI16), EC 2.3.1.51
   1-isohexadecanoyl-sn-glycerol 3-phosphate (14-methyl-pentadecanoyl, iso-C16) + fa6coa,Iso-C16:0 CoA Isohexadecanoyl-CoA => CoA + H+ + 1,2-diisohexadecanoyl-sn-glycerol 3-phosphate (14-methyl-pentadecanoyl, iso-C16)  (cytosol)
   Genes: SMU109_RS03100 or WP_002261917.1

95. isohexadecanoyl-phosphatidate cytidylyltransferase (DASYNI16), EC 2.7.7.41
   CTP + H+ + 1,2-diisohexadecanoyl-sn-glycerol 3-phosphate (14-methyl-pentadecanoyl, iso-C16) => CDP-1,2-diisohexadecanoylglycerol (14-methyl-pentadecanoyl, iso-C16) + Diphosphate  (cytosol)
   Genes: SMU109_RS06465 or I6L88_RS00795 [WP_002263519.1]

96. isohexadecanoyl-CDPdiacylglycerolsn-glycerol-3-phosphate 3-phosphatidyltransferase (PGSAI16), EC 2.7.8.5
   CDP-1,2-diisohexadecanoylglycerol (14-methyl-pentadecanoyl, iso-C16) + Glycerol 3-phosphate => CMP + H+ + Phosphatidylglycerophosphate (14-methylpentadecanoyl, iso-C16)  (cytosol)
   Genes: WP_002262451.1 or SMU109_RS05195

97. isohexadecanoyl-Phosphatidylglycerophosphate phosphohydrolase (PGPPI16), EC 3.1.3.27
   H2O + Phosphatidylglycerophosphate (14-methylpentadecanoyl, iso-C16) => Phosphatidylglycerol (14-methylpentadecanoyl, iso-C16) + phosphate  (cytosol)
   Genes: SMU109_RS02800

98. isoheptadecanoyl-glycerol-3-phosphate O-acyltransferase (G3PATI17), EC 2.3.1.15
   Glycerol 3-phosphate + fa11coa, Iso-C17:0 CoA Isoheptadecanoyl-CoA => 1-isoheptadecanoyl-sn-glycerol 3-phosphate (15-methyl-hexadecanoyl, iso-C17) + CoA  (cytosol)
   Genes: WP_002270711.1 or (SMU109_RS07840 and SMU109_RS02225)

99. isoheptadecanoyl-1-acylglycerol-3-phosphate O-acyltransferase (ACOAAGPATI17), EC 2.3.1.51
   1-isoheptadecanoyl-sn-glycerol 3-phosphate (15-methyl-hexadecanoyl, iso-C17) + fa11coa, Iso-C17:0 CoA Isoheptadecanoyl-CoA => CoA + 1,2-diisoheptadecanoyl-sn-glycerol 3-phosphate (15-methyl-hexadecanoyl, iso-C17)  (cytosol)
   Genes: WP_002261917.1 or SMU109_RS03100

100. isoheptadecanoyl-phosphatidate cytidylyltransferase (DASYNI17), EC 2.7.7.41
   CTP + H+ + 1,2-diisoheptadecanoyl-sn-glycerol 3-phosphate (15-methyl-hexadecanoyl, iso-C17) => CDP-1,2-diisoheptadecanoylglycerol (15-methyl-hexadecanoyl, iso-C17) + Diphosphate  (cytosol)
   Genes: SMU109_RS06465 or I6L88_RS00795 [WP_002263519.1]

101. isoheptadecanoyl-CDPdiacylglycerolsn-glycerol-3-phosphate 3-phosphatidyltransferase (PGSAI17), EC 2.7.8.5
   CDP-1,2-diisoheptadecanoylglycerol (15-methyl-hexadecanoyl, iso-C17) + Glycerol 3-phosphate => CMP + H+ + Phosphatidylglycerophosphate (15-methyl-hexadecanoyl, iso-C17)  (cytosol)
   Genes: SMU109_RS05195 or WP_002262451.1

102. isoheptadecanoyl-Phosphatidylglycerophosphate phosphohydrolase (PGPPI17), EC 3.1.3.27
   H2O + Phosphatidylglycerophosphate (15-methyl-hexadecanoyl, iso-C17) => Phosphatidylglycerol (15-methyl-hexadecanoyl, iso-C17) + phosphate  (cytosol)
   Genes: SMU109_RS02800

103. isoheptadecanoyl-CDPdiacylglycerol-serine O-phosphatidyltransferase (PSSAI17), EC 2.7.8.8
   CDP-1,2-diisoheptadecanoylglycerol (15-methyl-hexadecanoyl, iso-C17) + L-serine => CMP + H+ + Phosphatidylserine (15-methyl-hexadecanoyl, iso-C17)  (cytosol)

104. isoheptadecanoyl-phosphatidylserine decarboxylase (PSDI17), EC 4.1.1.65
   H+ + Phosphatidylserine (15-methyl-hexadecanoyl, iso-C17) => CO2 + Phosphatidylethanolamine (15-methyl-hexadecanoyl, iso-C17)  (cytosol)

105. isoheptadecanoyl-phosphatidic acid phosphatase (PAI17P), EC 3.1.3.4
   H2O + 1,2-diisoheptadecanoyl-sn-glycerol 3-phosphate (15-methyl-hexadecanoyl, iso-C17) => 1,2-Diisoheptadecanoyl-sn-glycerol + phosphate  (cytosol)

106. isoheptadecanoyl-Diacylglycerol kinase (IHDGK), EC 2.7.1.107
   1,2-Diisoheptadecanoyl-sn-glycerol + ATP => ADP + H+ + 1,2-diisoheptadecanoyl-sn-glycerol 3-phosphate (15-methyl-hexadecanoyl, iso-C17)  (cytosol)
   Genes: SMU109_RS04310 or WP_002270586.1

107. glycerol-3-phosphate cytidylyltransferase (G3PCT), EC 2.7.7.39
   CTP + Glycerol 3-phosphate + H+ => CDPglycerol + Diphosphate  (cytosol)

108. Glycerol-3-Phosphate Dehydrogenase (NAD) (G3PD1), EC 1.1.1.94
   Glycerol 3-phosphate + NAD+ <=> Dihydroxyacetone phosphate + H+ + NADH  (cytosol)
   Genes: SMU109_RS05395 or SMU109_RS05395

109. Alkaline Phosphatase (ALKP), EC 3.1.3.1
   Dihydroxyacetone phosphate + H2O => glycerone + phosphate  (cytosol)
   Genes: I6L88_RS05345 [WP_002267402.1]

110. Acyl-CoA:glycerone-phosphate O-acyltransferase (GPOAT)
   Acyl coenzyme A + Dihydroxyacetone phosphate <=> 1-acylglycerone 3-phosphate(2-) + CoA + H+  (cytosol)
   Genes: WP_002270416.1 or SMU109_RS04825

111. glycerol-3-phosphate dehydrogenase (NADP) (G3PD2), EC 1.1.1.94
   Glycerol 3-phosphate + NADP+ => Dihydroxyacetone phosphate + H+ + NADPH  (cytosol)
   Genes: SMU109_RS05395 or SMU109_RS05395

112. apolipoprotein N acyl transferase (APAT), EC 2.3.1.-
   Acetyl-CoA + H2O + 2,3,4,5-Tetrahydrodipicolinate <=> N Acetyl L 2 amino 6 oxopimelate + CoA  (cytosol)
   Genes: 857099.3.1659.peg

113. 6-carboxyhexanoate-CoA ligase (CHCOAL), EC 6.2.1.14
   ATP + CoA + Pimelate => AMP + Pimeloyl-CoA + Diphosphate  (cytosol)

114. diacylglycerol kinase (n-C12:0) (DAGK120), EC 2.7.1.107
   1,2-Diacyl-sn-glycerol (didodecanoyl, n-C12:0) + ATP => ADP + H+ + 1,2-didodecanoyl-sn-glycerol 3-phosphate  (cytosol)
   Genes: SMU109_RS04310 or WP_002270586.1

115. diacylglycerol kinase (n-C14:0) (DAGK140), EC 2.7.1.107
   1,2-Diacyl-sn-glycerol (ditetradecanoyl, n-C14:0) + ATP => ADP + H+ + 1,2-ditetradecanoyl-sn-glycerol 3-phosphate  (cytosol)
   Genes: SMU109_RS04310 or WP_002270586.1

116. diacylglycerol kinase (n-C14:1) (DAGK141), EC 2.7.1.107
   1,2-Diacyl-sn-glycerol (ditetradec-7-enoyl, n-C14:1) + ATP => ADP + H+ + 1,2-ditetradec-7-enoyl-sn-glycerol 3-phosphate  (cytosol)
   Genes: SMU109_RS04310 or WP_002270586.1

117. diacylglycerol kinase (n-C16:0) (DAGK160), EC 2.7.1.107
   1,2-Diacyl-sn-glycerol (dihexadecanoyl, n-C16:0) + ATP => ADP + H+ + 1,2-dihexadecanoyl-sn-glycerol 3-phosphate  (cytosol)
   Genes: SMU109_RS04310 or WP_002270586.1

118. diacylglycerol kinase (n-C16:1) (DAGK161), EC 2.7.1.107
   1,2-Diacyl-sn-glycerol (dihexadec-9-enoyl, n-C16:1) + ATP => ADP + H+ + 1,2-dihexadec-9-enoyl-sn-glycerol 3-phosphate  (cytosol)
   Genes: SMU109_RS04310 or WP_002270586.1

119. diacylglycerol kinase (n-C18:1) (DAGK181), EC 2.7.1.107
   1,2-Diacyl-sn-glycerol (dioctadec-11-enoyl, n-C18:1) + ATP => ADP + H+ + 1,2-dioctadec-11-enoyl-sn-glycerol 3-phosphate  (cytosol)
   Genes: WP_002270586.1 or SMU109_RS04310

120. Ethanolamine-Phosphate Cytidylyltransferase (EPCTX), EC 2.7.7.14
   (2-Aminoethyl)phosphonate + CTP + H+ => CMP-2-aminoethylphosphonate + Diphosphate  (cytosol)
   Genes: SMU109_RS06410

121. Glycerophosphodiester Phosphodiesterase (Glycerophosphocholine) (GPDDA1), EC 3.1.4.2, 3.1.4.46
   sn-Glycero-3-phosphocholine + H2O => Choline + Glycerol 3-phosphate + H+  (cytosol)
   Genes: SMU109_RS08235 or I6L88_RS05545 [WP_002270056.1]

122. Choline dehydrogenase (NADP) (CHOLDH)
   Choline + NADP+ <=> betaine aldehyde + H+ + NADPH  (cytosol)
   Genes: SMU109_RS02505 or SMU109_RS09530

123. Choline Kinase (CHOLK), EC 2.7.1.32
   ATP + Choline => ADP + choline phosphate(1-) + H+  (cytosol)
   Genes: SMU109_RS02400 or WP_002265109.1

124. Glycerophosphodiester phosphodiesterase (Glycerophosphoethanolamine) (GPDDA2), EC 3.1.4.46
   sn-Glycero-3-phosphoethanolamine + H2O => Ethanolamine + Glycerol 3-phosphate + H+  (cytosol)
   Genes: SMU109_RS08235 or I6L88_RS05545 [WP_002270056.1]

125. Glycerophosphodiester phosphodiesterase (Glycerophosphoglycerol) (GPDDA4), EC 3.1.4.46
   Glycerophosphoglycerol + H2O => Glycerol 3-phosphate + Glycerol + H+  (cytosol)
   Genes: I6L88_RS05545 [WP_002270056.1] or SMU109_RS08235

126. anteisopentadecanoyl-Diacylglycerol kinase (IAPDGK), EC 2.7.1.107
   1,2-Dianteisopentadecanoyl-sn-glycerol + ATP => ADP + H+ + 1,2-dianteisopentadecanoyl-sn-glycerol 3-phosphate (12-methyl-tetradecanoyl, anteiso-C15)  (cytosol)
   Genes: SMU109_RS04310 or WP_002270586.1

127. isohexadecanoyl-Diacylglycerol kinase (IHXDGK), EC 2.7.1.107
   1,2-Diisohexadecanoyl-sn-glycerol + ATP => ADP + H+ + 1,2-diisohexadecanoyl-sn-glycerol 3-phosphate (14-methyl-pentadecanoyl, iso-C16)  (cytosol)
   Genes: WP_002270586.1 or SMU109_RS04310

128. isopentadecanoyl-Diacylglycerol kinase (IPDGK), EC 2.7.1.107
   1,2-Diisopentadecanoyl-sn-glycerol + ATP => ADP + H+ + 1,2-diisopentadecanoyl-sn-glycerol 3-phosphate (13-methyl-tetradecanoyl, iso-C15)  (cytosol)
   Genes: SMU109_RS04310 or WP_002270586.1

129. isotetradecanoyl-Diacylglycerol kinase (ITDGK), EC 2.7.1.107
   1,2-Diisotetradecanoyl-sn-glycerol + ATP => ADP + H+ + 1,2-diisotetradecanoyl-sn-glycerol 3-phosphate (12-methyl-tridecanoyl, iso-C14)  (cytosol)
   Genes: SMU109_RS04310 or WP_002270586.1

130. Lysolecithin 2,3-acylmutase (LPCHOL23AM)
   2-Acyl-Sn-Glycero-3-Phosphocholine <=> lysophosphatidylcholine  (cytosol)
   Genes: glmM [WP_002267731.1] or SMU109_RS04990

131. Phosphoethanolamine Cytidyltransferase (PETHCT), EC 2.7.7.14
   CTP + O-phosphonatoethanaminium(1-) + H+ => CDP-ethanolamine(1-) + Diphosphate  (cytosol)
   Genes: SMU109_RS06410

132. Alkyl Acylglycerol Phosphoethanolamine Transferase (AGLPET)
   1-alkyl 2-acylglycerol + CDP-ethanolamine(1-) + H+ => 1-alkyl 2-acylglycerol 3-phosphoethanolamine + CMP + H2O  (cytosol)
   Genes: SMU109_RS02845 or WP_002270628.1